Lactobacillus vaccinostercus DSM 20634 (Tjmoutinho/Lactobacillus): genome-scale metabolic model of Paucilactobacillus vaccinostercus DSM 20634
File 1423813.3.xml in the GitHub repository Tjmoutinho/Lactobacillus.

The model has 1091 reactions, 1146 metabolites and 567 genes. Metabolites by compartment: cytosol 1067, extracellular 79.
The model file names no subsystems; reactions are grouped by the subsystem or pathway that their identifiers have in BiGG, VMH, KEGG or MetaCyc, so a group may be only a fragment of its pathway.

Subsystems (reactions, genes):
- Reactions with no subsystem: 318, 223
- Transport: 83, 63
- Exchange and demand reactions: 80, 0
- Purine metabolism: 53, 45
- Pyrimidine metabolism: 43, 43
- Glycolysis / Gluconeogenesis: 22, 35
- Glycine, serine and threonine metabolism: 21, 34
- Arginine and proline metabolism: 20, 19
- Fatty acid biosynthesis: 19, 6
- Pentose phosphate pathway: 17, 26
- Cysteine and methionine metabolism: 15, 16
- Pentose and glucuronate interconversions: 15, 22
- Amino sugar and nucleotide sugar metabolism: 15, 16
- Porphyrin and chlorophyll metabolism: 15, 2
- Galactose metabolism: 14, 10
- Pantothenate and CoA biosynthesis: 13, 11
- Alanine, aspartate and glutamate metabolism: 12, 22
- Phenylalanine, tyrosine and tryptophan biosynthesis: 12, 10
- Histidine metabolism: 11, 11
- One carbon pool by folate: 11, 7
- Nicotinate and nicotinamide metabolism: 11, 13
- Folate biosynthesis: 10, 8
- Glyoxylate and dicarboxylate metabolism: 9, 7
- Glycerophospholipid metabolism: 9, 9
- Terpenoid backbone biosynthesis: 9, 8
- Peptidoglycan biosynthesis: 7, 5
- Streptomycin biosynthesis: 7, 8
- Propanoate metabolism: 7, 9
- Lysine biosynthesis: 7, 4
- Vitamin B6 metabolism: 7, 6
- Pyruvate metabolism: 7, 9
- Valine, leucine and isoleucine biosynthesis: 7, 7
- Naphthalene degradation: 7, 10
- Ubiquinone and other terpenoid-quinone biosynthesis: 7, 10
- Starch and sucrose metabolism: 6, 9
- Citrate cycle (TCA cycle): 6, 5
- Primary bile acid biosynthesis: 6, 3
- Thiamine metabolism: 6, 5
- Anthocyanin biosynthesis: 6, 1
- Fructose and mannose metabolism: 5, 6
- Glutathione metabolism: 4, 6
- Riboflavin metabolism: 4, 3
- Glycerolipid metabolism: 4, 12
- Atrazine degradation: 4, 3
- Steroid biosynthesis: 4, 1
- Retinol metabolism: 4, 9
- Butanoate metabolism: 4, 3
- Methane metabolism: 3, 6
- Phenylalanine metabolism: 3, 3
- Taurine and hypotaurine metabolism: 3, 4
- Geraniol degradation: 3, 2
- Lysine degradation: 3, 2
- Valine, leucine and isoleucine degradation: 3, 1
- Drug metabolism - cytochrome P450: 3, 8
- Carbon fixation in photosynthetic organisms: 3, 4
- Tryptophan metabolism: 3, 3
- D-Glutamine and D-glutamate metabolism: 3, 4
- Limonene and pinene degradation: 2, 2
- beta-Alanine metabolism: 2, 2
- Phosphonate and phosphinate metabolism: 2, 4
- Ascorbate and aldarate metabolism: 2, 2
- Inositol phosphate metabolism: 2, 1
- Arachidonic acid metabolism: 2, 1
- Ether lipid metabolism: 2, 1
- superpathway of chorismate metabolism: 2, 2
- Polycyclic aromatic hydrocarbon degradation: 2, 2
- Chloroalkane and chloroalkene degradation: 2, 8
- Fatty Acid Degradation: 2, 8
- D-Alanine metabolism: 2, 2
- Carotenoid biosynthesis: 2, 2
- Benzoate degradation: 2, 1
- Zeatin biosynthesis: 2, 1
- long-chain fatty acid activation: 2, 1
- Drug metabolism - other enzymes: 2, 2
- Tyrosine metabolism: 2, 9
- S-adenosyl-L-methionine cycle I: 1, 1
- superpathway of (Kdo)2-lipid A biosynthesis: 1, 1
- (aminomethyl)phosphonate degradation: 1, 1
- 2-deoxy-D-glucose 6-phosphate degradation: 1, 1
- pyruvate fermentation to opines: 1, 1
- L-proline biosynthesis II (from arginine): 1, 1
- fructan biosynthesis: 1, 2
- glycerol degradation I: 1, 2
- citrate lyase activation: 1, 1
- Sphingolipid metabolism: 1, 3
- Clavulanic acid biosynthesis: 1, 2
- Aminobenzoate degradation: 1, 1
- Synthesis and degradation of ketone bodies: 1, 1
- Lipoic acid metabolism: 1, 1
- succinoglycan biosynthesis: 1, 1
- Selenocompound metabolism: 1, 1
- Flavone and flavonol biosynthesis: 1, 1
- rubber biosynthesis: 1, 1
- Nitrogen metabolism: 1, 1
- sophoraflavanone G biosynthesis: 1, 1
- heterolactic fermentation: 1, 2
- ATP biosynthesis: 1, 5
- Lipopolysaccharide biosynthesis: 1, 1
- superpathway of methylglyoxal degradation: 1, 2
- Cyanoamino acid metabolism: 1, 1
- Metabolism of xenobiotics by cytochrome P450: 1, 8
- Glycosphingolipid biosynthesis - ganglio series: 1, 1
- L-methionine salvage from L-homocysteine: 1, 1
- L-lysine biosynthesis V: 1, 2
- Sesquiterpenoid and triterpenoid biosynthesis: 1, 1
- Styrene degradation: 1, 1
- C5-Branched dibasic acid metabolism: 1, 1
- sedoheptulose bisphosphate bypass: 1, 2
- pentose phosphate pathway (oxidative branch) I: 1, 1
- superpathway of pentose and pentitol degradation: 1, 1
- superpathway of branched chain amino acid biosynthesis: 1, 0
- superpathway of ergosterol biosynthesis I: 1, 0
- enterobacterial common antigen biosynthesis: 1, 0
- poly(ribitol phosphate) wall teichoic acid biosynthesis I (B. subtilis): 1, 0
- L-leucine degradation I: 1, 0
- Sulfur metabolism: 1, 0
- L-isoleucine degradation I: 1, 0

Biomass reaction GramPositiveBiomass auto biomass: 41.2914 ATP + 0.00793966 NAD + 0.00793966 NADP + 0.00793966 CoA + 0.00793966 FAD + 0.00793966 Pyridoxal phosphate + 0.00793966 S-Adenosyl-L-methionine + 0.261005 L-Glutamate + 0.00793966 Heme + 0.00793966 Mn2+ + 0.409331 Glycine + 0.00793966 Zn2+ + 0.267561 L-Alanine + 0.0424026 GTP + 0.323695 L-Lysine + 0.148326 L-Aspartate + 0.00793966 GSH + 0.00793966 Sulfate + 0.193398 L-Arginine + 0.0261242 CTP + 0.261005 L-Glutamine + 0.216753 L-Serine + 0.00793966 TPP + 0.00793966 Cu2+ + 0.113498 L-Methionine + 0.0282247 UTP + 0.00793966 Ca2+ + 0.0544956 L-Tryptophan + 0.176189 L-Phenylalanine + 41.257 H+ + 0.11104 L-Tyrosine + 0.056954 L-Cysteine + 0.00793966 Tetrahydrofolate + 0.00793966 Cl- + 0.34746 L-Leucine + 0.0151899 dATP + 0.00793966 Putrescine + 0.0819482 L-Histidine + 0.161028 L-Proline + 0.148326 L-Asparagine + 0.00793966 Co2+ + 0.307716 L-Valine + 0.186842 L-Threonine + 0.00793966 Calomide + 0.00793966 10-Formyltetrahydrofolate + 0.00793966 K+ + 0.00793966 Riboflavin + 0.0116853 dGTP + 0.00793966 Mg + 0.00793966 Spermidine + 0.270429 L-Isoleucine + 0.00793966 5-Methyltetrahydrofolate + 0.0116853 dCTP + 0.0151899 TTP + 0.00793966 Siroheme + 0.00180606 Bactoprenyl diphosphate + 0.00793966 Fe2+ + 0.00793966 fe3 + 0.00180606 tcam + 0.00793966 ACP + 0.00793966 2-Demethylmenaquinone 8 + 0.00793966 Menaquinone 8 + 0.00858713 phosphatidylethanolamine dioctadecanoyl + 0.00858713 Phosphatidylglycerol dioctadecanoyl + 0.00793966 Ubiquinone-8 + 0.00180606 Peptidoglycan polymer (n subunits) + 0.00180606 glycerol teichoic acid (n=45), linked, unsubstituted + 0.00180606 glycerol teichoic acid (n=45), linked, D-ala substituted + 0.00180606 glycerol teichoic acid (n=45), linked, glucose substituted + 0.00858713 Diisoheptadecanoylphosphatidylethanolamine + 0.00858713 Dianteisoheptadecanoylphosphatidylethanolamine + 0.00858713 Diisoheptadecanoylphosphatidylglycerol + 0.00858713 Dianteisoheptadecanoylphosphatidylglycerol + 0.00180606 Stearoyllipoteichoic acid (n=24), linked, unsubstituted + 0.00180606 Isoheptadecanoyllipoteichoic acid (n=24), linked, unsubstituted + 0.00180606 Anteisoheptadecanoyllipoteichoic acid (n=24), linked, unsubstituted + 0.00180606 Stearoyllipoteichoic acid (n=24), linked, glucose substituted + 0.00180606 Isoheptadecanoyllipoteichoic acid (n=24), linked, glucose substituted + 0.00180606 Anteisoheptadecanoyllipoteichoic acid (n=24), linked, glucose substituted + 0.00180606 Stearoyllipoteichoic acid (n=24), linked, N-acetyl-D-glucosamine + 0.00180606 Isoheptadecanoyllipoteichoic acid (n=24), linked, N-acetyl-D-glucosamine + 0.00180606 Anteisoheptadecanoyllipoteichoic acid (n=24), linked, N-acetyl-D-glucosamine + 0.00180606 Stearoyllipoteichoic acid (n=24), linked, D-alanine substituted + 0.00180606 Isoheptadecanoyllipoteichoic acid (n=24), linked, D-alanine substituted + 0.00180606 Anteisoheptadecanoyllipoteichoic acid (n=24), linked, D-alanine substituted + 0.00858713 Stearoylcardiolipin (B. subtilis) + 0.00858713 Isoheptadecanoylcardiolipin (B. subtilis) + 0.00858713 Anteisoheptadecanoylcardiolipin (B. subtilis) + Protein biosynthesis + DNA replication + RNA transcription => 45.354 H2O + 41.257 ADP + 41.2491 Phosphate + 0.184897 PPi + 0.00793966 Dimethylbenzimidazole + 0.00793966 Cobinamide + Biomass + 0.00793966 apo-ACP + 0.00722423 Peptidoglycan polymer (n-1 subunits)